One subsystem of bin_011 (David-Lee86/min-com-choc), a genome-scale metabolic model of an organism or community that the file does not name: 3 reactions and 2 genes.

reaction | equation | compartment | EC | gene rule | PMID
ATP:AMP phosphotransferase | ATP + AMP <=> 2 ADP | cytosol | - | - | -
IMP:L-aspartate ligase (GDP-forming) | L-aspartate + IMP + GTP => N6-(1,2-dicarboxyethyl)AMP + phosphate + GDP + 2 H+ | cytosol | - | bin_011_contig6_192197_193456_+ | -
N6-(1,2-Dicarboxyethyl)AMP AMP-lyase | N6-(1,2-dicarboxyethyl)AMP => AMP + fumarate | cytosol | - | bin_011_contig26_17756_19051_- | -

Genes: bin_011_contig6_192197_193456_+, bin_011_contig26_17756_19051_-

Subsystem: adenosine ribonucleotides de novo biosynthesis